One subsystem of E. coli iJR904 (bioasp/meneco-pp), a genome-scale metabolic model of an organism or community that the file does not name: 21 reactions.
The model file names no subsystems; reactions are grouped by the subsystem or pathway that their identifiers have in BiGG, VMH, KEGG or MetaCyc, so a group may be only a fragment of its pathway.

- 2 Acetyl-CoA <=> Coenzyme A + Acetoacetyl-CoA in the cytosol. Acetyl-CoA C-acetyltransferase (EC 2.3.1.9), no gene assigned.
- ACP + Acetyl-CoA <=> Acetyl-ACP + Coenzyme A in the cytosol. Acetyl-CoA ACP transacylase (EC 2.3.1.-, 2.3.1.179, 2.3.1.180), no gene assigned.
- Acetyl-ACP + H+ + Malonyl-[acyl-carrier protein] => CO2 + ACP + Acetoacetyl-ACP in the cytosol. Beta-ketoacyl-ACP synthase (EC 2.3.1.-, 2.3.1.179, 2.3.1.180), no gene assigned.
- ACP + Malonyl CoA C24H33N7O19P3S <=> Malonyl-[acyl-carrier protein] + Coenzyme A in the cytosol. Malonyl-CoA-ACP transacylase (EC 2.3.1.-, 2.3.1.0, 2.3.1.39), no gene assigned.
- Acetoacetyl-ACP + 14 H+ + 4 Malonyl-[acyl-carrier protein] + 10 Nicotinamide adenine dinucleotide phosphate - reduced => 4 CO2 + 10 Nicotinamide adenine dinucleotide phosphate + 5 H2O + Dodecanoyl-ACP (n-C12:0ACP) + 4 ACP in the cytosol. Fatty acid biosynthesis (n-C12:0), no gene assigned.
- Dodecanoyl-ACP (n-C12:0ACP) + 2 H+ + Malonyl-[acyl-carrier protein] + Nicotinamide adenine dinucleotide phosphate - reduced => CO2 + (R)-3-Hydroxytetradecanoyl-[acyl-carrier protein] + Nicotinamide adenine dinucleotide phosphate + ACP in the cytosol. 3-hydroxy-myristoyl-ACP synthesis, no gene assigned.
- Acetoacetyl-ACP + 17 H+ + 5 Malonyl-[acyl-carrier protein] + 12 Nicotinamide adenine dinucleotide phosphate - reduced => 5 CO2 + 12 Nicotinamide adenine dinucleotide phosphate + 6 H2O + 5 ACP + Myristoyl-ACP (n-C14:0ACP) in the cytosol. Fatty acid biosynthesis (n-C14:0), no gene assigned.
- Glycerol 3-phosphate + 0.14 Cis-hexadec-9-enoyl-[acyl-carrier protein] (n-C16:1) + 0.04 Myristoyl-ACP (n-C14:0ACP) + Cis-octadec-11-enoyl-[acyl-carrier protein] (n-C18:1) + 0.72 Palmitoyl-ACP (n-C16:0ACP) + 0.1 Cis-tetradec-7-enoyl-[acyl-carrier protein] (n-C14:1) => 0.02 Phosphatidate (E.coli) + 2 ACP in the cytosol. Phosphatidic acid synthase (Ecoli), no gene assigned.
- CTP C9H12N3O14P3 + H+ + 0.02 Phosphatidate (E.coli) <=> 0.02 CDPdiacylglycerol (E coli) + Diphosphate in the cytosol. CDP-Diacylglycerol synthetase (Ecoli), no gene assigned.
- 0.02 CDPdiacylglycerol (E coli) + H2O => 0.02 Phosphatidate (E.coli) + 2 H+ + CMP C9H12N3O8P in the cytosol. CDP-Diacylglycerol pyrophostatase (Ecoli), no gene assigned.
- 0.02 CDPdiacylglycerol (E coli) + Glycerol 3-phosphate <=> H+ + 0.02 Phosphatidylglycerophosphate (Ecoli) + CMP C9H12N3O8P in the cytosol. Phosphatidylglycerol synthase (Ecoli), no gene assigned.
- 0.02 CDPdiacylglycerol (E coli) + ser-L <=> H+ + 0.02 Phosphatidylserine (Ecoli) + CMP C9H12N3O8P in the cytosol. Phosphatidylserine syntase (Ecoli), no gene assigned.
- H+ + 0.02 Phosphatidylserine (Ecoli) => CO2 + 0.02 Phosphatidylethanolamine (ecoli) in the cytosol. Phosphatidylserine decarboxylase (Ecoli) (EC 4.1.1.65), no gene assigned.
- H2O + 0.02 Phosphatidylglycerophosphate (Ecoli) => Phosphate + 0.02 Phosphatidylglycerol (Ecoli) in the cytosol. Phosphatidylglycerol phosphate phosphatase (Ecoli) (EC 3.1.3.27), no gene assigned.
- 0.04 Phosphatidylglycerol (Ecoli) <=> Glycerol + 0.02 Cardiolipin (Ecoli) in the cytosol. Cardiolipin Synthase (E.coli), no gene assigned.
- Acetoacetyl-ACP + 16 H+ + 5 Malonyl-[acyl-carrier protein] + 11 Nicotinamide adenine dinucleotide phosphate - reduced => 5 CO2 + 11 Nicotinamide adenine dinucleotide phosphate + 6 H2O + Cis-tetradec-7-enoyl-[acyl-carrier protein] (n-C14:1) + 5 ACP in the cytosol. Fatty acid biosynthesis (n-C14:1), no gene assigned.
- Acetoacetyl-ACP + 20 H+ + 6 Malonyl-[acyl-carrier protein] + 14 Nicotinamide adenine dinucleotide phosphate - reduced => 6 CO2 + 14 Nicotinamide adenine dinucleotide phosphate + 7 H2O + Palmitoyl-ACP (n-C16:0ACP) + 6 ACP in the cytosol. Fatty acid biosynthesis (n-C16:0), no gene assigned.
- Acetoacetyl-ACP + 19 H+ + 6 Malonyl-[acyl-carrier protein] + 13 Nicotinamide adenine dinucleotide phosphate - reduced => 6 CO2 + 13 Nicotinamide adenine dinucleotide phosphate + 7 H2O + Cis-hexadec-9-enoyl-[acyl-carrier protein] (n-C16:1) + 6 ACP in the cytosol. Fatty acid biosynthesis (n-C16:1), no gene assigned.
- Acetoacetyl-ACP + 22 H+ + 7 Malonyl-[acyl-carrier protein] + 15 Nicotinamide adenine dinucleotide phosphate - reduced => 7 CO2 + Cis-octadec-11-enoyl-[acyl-carrier protein] (n-C18:1) + 15 Nicotinamide adenine dinucleotide phosphate + 8 H2O + 7 ACP in the cytosol. Fatty acid biosynthesis (n-C18:1), no gene assigned.
- Acetyl-CoA + H+ + Malonyl-[acyl-carrier protein] => CO2 + Coenzyme A + Acetoacetyl-ACP in the cytosol. Beta-ketoacyl-ACP synthase (2) (EC 2.3.1.180), no gene assigned.
- H+ + Malonyl-[acyl-carrier protein] => CO2 + Acetyl-ACP in the cytosol. Malonyl-ACP decarboxylase (EC 2.3.1, 4.1.1.87), no gene assigned.

Subsystem: Membrane Lipid Metabolism